Valine, leucine and isoleucine degradation in an organism or community that the file does not name
Subsystem of universe_bacteria (cdanielmachado/carveme), a genome-scale metabolic model of an organism or community that the file does not name. It holds 12 reactions.
The model file names no subsystems; reactions are grouped by the subsystem or pathway that their identifiers have in BiGG, VMH, KEGG or MetaCyc, so a group may be only a fragment of its pathway.

1. Methylcrotonoyl-CoA carboxylase (MCCC), EC 6.4.1.4
   3-Methylbut-2-enoyl-CoA + ATP + Bicarbonate -> 3-Methylglutaconyl-CoA + ADP + H+ + Phosphate  (cytosol)

2. Methylglutaconyl-CoA hydratase (MGCH), EC 4.2.1.18
   3-Methylglutaconyl-CoA + H2O <-> Hydroxymethylglutaryl CoA  (cytosol)

3. MCTC_1
   3-Methylbut-2-enoyl-CoA + ATP + Bicarbonate -> 3-Methylglutaconyl-CoA + ADP + Phosphate + H+  (cytosol)

4. 2-oxoisovalerate dehydrogenase (acylating; 4-methyl-2-oxopentaoate) (OIVD1r), EC 1.2.1.25
   4-Methyl-2-oxopentanoate + Coenzyme A + Nicotinamide adenine dinucleotide <-> CO2 + Isovaleryl-CoA + Nicotinamide adenine dinucleotide - reduced  (cytosol)

5. 2-oxoisovalerate dehydrogenase (acylating; 3-methyl-2-oxobutanoate) (OIVD2), EC 1.2.1.25
   3-Methyl-2-oxobutanoate + Coenzyme A + Nicotinamide adenine dinucleotide -> CO2 + Isobutyryl-CoA + Nicotinamide adenine dinucleotide - reduced  (cytosol)

6. R02661 (FADE233)
   Flavin adenine dinucleotide oxidized + Isobutyryl-CoA <-> 2-Methylprop-2-enoyl-CoA + Flavin adenine dinucleotide reduced  (cytosol)

7. 3-hydroxyacyl-CoA dehydratase (3-hydroxyisobutyryl-CoA) (mitochondria) (ECOAH12), EC 4.2.1.17
   2-Methylprop-2-enoyl-CoA + H2O -> (S)-3-Hydroxyisobutyryl-CoA  (cytosol)

8. 2-oxoisovalerate dehydrogenase (acylating; 3-methyl-2-oxopentanoate) (OIVD3), EC 1.2.1.25
   (S)-3-Methyl-2-oxopentanoate + Coenzyme A + Nicotinamide adenine dinucleotide -> 2-Methylbutanoyl-CoA + CO2 + Nicotinamide adenine dinucleotide - reduced  (cytosol)

9. 2-oxoisovalerate dehydrogenase (acylating; 3-methyl-2-oxopentanoate) (ACOADH1), EC 1.3.99.3
   2-Methylbutanoyl-CoA + Flavin adenine dinucleotide oxidized -> Trans-2-Methylbut-2-enoyl-CoA + Flavin adenine dinucleotide reduced  (cytosol)

10. 2 Methylprop 2 enoyl CoA  2 Methylbut 2 enoyl CoA (ECOAH9ir), EC 4.2.1.17
   Trans-2-Methylbut-2-enoyl-CoA + H2O -> (S)-3-Hydroxy-2-methylbutyryl-CoA  (cytosol)

11. 3 hydroxyacyl CoA dehydrogenase  2 Methylacetoacetyl CoA (HACD9), EC 1.1.1.178, 1.1.1.35
   (S)-3-Hydroxy-2-methylbutyryl-CoA + Nicotinamide adenine dinucleotide <-> 2-Methyl-3-acetoacetyl-CoA + H+ + Nicotinamide adenine dinucleotide - reduced  (cytosol)

12. 2-Methylacetyl-CoA thiolase (MACCOAT), EC 2.3.1.16, 2.3.1.9
   2-Methyl-3-acetoacetyl-CoA + Coenzyme A -> Acetyl-CoA + Propanoyl-CoA  (cytosol)